One subsystem of AGORA2 Capnocytophaga ochracea F0287, a genome-scale metabolic model of Capnocytophaga ochracea F0287, version 2.01: 12 reactions and 17 genes.

1. Carbamoyl-Phosphate Synthase (Glutamine-Hydrolysing), EC 6.3.5.5
   2 ATP + L-glutamine + H2O + Bicarbonate => 2 ADP + Carbamoyl phosphate + L-glutamate + 2 H+ + phosphate  (cytosol)
   Genes: 873517.3.191_1.peg or 873517.3.931_4.peg

2. aspartate carbamoyltransferase, EC 2.1.3.2
   L-aspartate + Carbamoyl phosphate => N-Carbamoyl-L-aspartate + H+ + phosphate  (cytosol)
   Genes: 873517.3.1030_5.peg

3. Dihydroorotase, EC 3.5.2.3
   (S)-dihydroorotate + H2O <=> N-Carbamoyl-L-aspartate + H+  (cytosol)
   Genes: 873517.3.1290_6.peg or 873517.3.634_6.peg

4. CTP Synthase (Glutamine), EC 6.3.4.2
   ATP + L-glutamine + H2O + UTP => ADP + CTP + L-glutamate + 2 H+ + phosphate  (cytosol)
   Genes: 873517.3.702_19.peg

5. dihydoorotic acid dehydrogenase (quinone8), EC 1.3.5.2
   (S)-dihydroorotate + Ubiquinone-8 => Orotate + Ubiquinol-8  (cytosol)
   Genes: 873517.3.517_7.peg

6. Orotidine-5-phosphate pyrophosphate phosphoribosyltransferase, EC 2.4.2.10
   Orotate + 5-Phospho-alpha-D-ribose 1-diphosphate => Orotidine 5-phosphate + Diphosphate  (cytosol)
   Genes: 873517.3.1930_13.peg

7. Orotidine-5-Phosphate Decarboxylase, EC 4.1.1.23
   H+ + Orotidine 5-phosphate => CO2 + UMP  (cytosol)
   Genes: 873517.3.280_14.peg

8. dihydroorotic acid (menaquinone-8), EC 1.3.5.2
   (S)-dihydroorotate + Menaquinone 8 => Menaquinol 8 + Orotate  (cytosol)
   Genes: 873517.3.517_7.peg

9. Uridine Kinase (ATP:Uridine), EC 2.7.1.213, 2.7.1.48
   ATP + Uridine => ADP + H+ + UMP  (cytosol)
   Genes: WP_002672209.1 or HMPREF1977_RS03230

10. uridine kinase (GTP:Uridine), EC 2.7.1.48
   GTP + Uridine => GDP + H+ + UMP  (cytosol)
   Genes: HMPREF1977_RS03230 or WP_002672209.1

11. uridine kinase (ITP:Uridine), EC 2.7.1.48
   ITP(3-) + Uridine => H+ + IDP(3-) + UMP  (cytosol)
   Genes: HMPREF1977_RS03230 or WP_002672209.1

12. yUMP synthetase, EC 4.2.1.70
   alpha-D-Ribose 5-phosphate + uracil <=> H2O + Pseudouridine 5-phosphate  (cytosol)
   Genes: (HMPREF1977_RS02910 and (WP_034556243.1 or HMPREF1977_RS02700)) or (unknown gene and HMPREF1977_RS01465 and unknown genes and (HMPREF1977_RS07030 or WP_002673907.1))

Genes: 873517.3.1030_5.peg, 873517.3.191_1.peg, 873517.3.931_4.peg, 873517.3.702_19.peg, 873517.3.517_7.peg, 873517.3.1290_6.peg, 873517.3.634_6.peg, 873517.3.280_14.peg, 873517.3.1930_13.peg, WP_002672209.1, HMPREF1977_RS03230, HMPREF1977_RS02910, WP_034556243.1, HMPREF1977_RS02700, HMPREF1977_RS01465, HMPREF1977_RS07030, WP_002673907.1

Subsystem: Pyrimidine synthesis